AGORA2 Prevotella buccae ATCC 33574: Pentose and glucuronate interconversions
Organism: Prevotella buccae ATCC 33574
14 reactions and 20 genes.
Reactions are grouped by the subsystem they have in other AGORA2 strains.

1. arabinose-5-phosphate isomerase (A5PISO), EC 5.3.1.13
   D-ribulose 5-phosphate(2-) <-> D-Arabinose 5-phosphate  (cytoplasm)
   Genes: g.3531.peg.984 or g.3531.peg.673 or g.3531.peg.2202

2. L-arabinose isomerase (ARAI), EC 5.3.1.4
   L-arabinose <-> L-Ribulose  (cytoplasm)
   Genes: g.3531.peg.1898 or g.3531.peg.104 or g.3531.peg.2289

3. D ribose aldose ketose isomerase (DRIBI)
   D-ribose <-> D-ribulose  (cytoplasm)
   Genes: g.3531.peg.1014

4. glucuronate isomerase (D-glucuronate) (GUI1), EC 5.3.1.12
   D-glucuronate <-> D-Fructuronate  (cytoplasm)
   Genes: g.3531.peg.88

5. Mannonate oxidoreductase (MANAO), EC 1.1.1.57
   D-Mannonate + NAD+ <-> D-Fructuronate + H+ + NADH  (cytoplasm)
   Genes: g.3531.peg.597

6. glucuronate isomerase (D-galacturonate) (GUI2), EC 5.3.1.12
   D-Galacturonate <-> D-Tagaturonate  (cytoplasm)
   Genes: g.3531.peg.88

7. tagaturonate reductase (TAGURr), EC 1.1.1.58
   D-Altronate + NAD+ <-> H+ + NADH + D-Tagaturonate  (cytoplasm)
   Genes: g.3531.peg.707

8. D-mannonate hydrolyase (MNNH), EC 4.2.1.8
   D-Mannonate -> 2-Dehydro-3-deoxy-D-gluconate + H2O  (cytoplasm)
   Genes: g.3531.peg.413

9. 2-dehydro-3-deoxygluconokinase (DDGLK), EC 2.7.1.178, 2.7.1.45
   2-Dehydro-3-deoxy-D-gluconate + ATP -> 2-Dehydro-3-deoxy-D-gluconate 6-phosphate + ADP + H+  (cytoplasm)
   Genes: 873513.3.peg.1306 or 873513.3.peg.268

10. L-ribulose-5-phosphate 3-epimerase (RB5PE)
   L-Ribulose 5-phosphate <-> L-Xylulose 5-phosphate  (cytoplasm)
   Genes: 873513.3.1924_38.peg

11. L-ribulose-phosphate 4-epimerase (RBP4E), EC 5.1.3.4
   L-Ribulose 5-phosphate <-> D-xylulose 5-phosphate(2-)  (cytoplasm)
   Genes: g.3531.peg.1145 or g.3531.peg.241

12. Rhamnulokinase (RMK2), EC 2.7.1.5
   ATP + L-xylulose <-> ADP + H+ + L-Xylulose 1-phosphate  (cytoplasm)
   Genes: g.3531.peg.2322

13. UDPglucoseNAD+ oxidoreductase (UDPGDr), EC 1.1.1.22
   H2O + 2 NAD+ + UDPglucose <-> 3 H+ + 2 NADH + UDP-D-glucuronate  (cytoplasm)
   Genes: g.3531.peg.1862

14. xylose isomerase (XYLI1), EC 5.3.1.5
   aldehydo-D-xylose <-> D-xylulose  (cytoplasm)
   Genes: g.3531.peg.1071 or g.3531.peg.274